pyruvate fermentation to ethanol II in an organism or community that the file does not name
Subsystem of protein (wtscott31/megasphaera-mjr8396c-gem), a genome-scale metabolic model of an organism or community that the file does not name. It holds 20 reactions and 6 genes.

reaction | equation | compartment | EC | gene rule | PMID
rxn00011_c0: pyruvate:thiamin diphosphate acetaldehydetransferase (decarboxylating) | H+ + Pyruvate + TPP → CO2 + 2-Hydroxyethyl-ThPP | cytosol | 2.2.1.6 | WP_148304126.1 | -
rxn00543_c0: Ethanol:NAD+ oxidoreductase | NAD + Ethanol ⇌ H+ + NADH + Acetaldehyde | cytosol | 1.1.1.1 | WP_003808254.1 or WP_038444075.1 | -
rxn00763_c0: Glycerol:NAD+ oxidoreductase | NAD + Glycerol ⇌ H+ + NADH + D-Glyceraldehyde | cytosol | 1.1.1.1 | WP_003808254.1 or WP_034984259.1 or WP_038444075.1 or WP_038445184.1 or WP_038445431.1 | -
rxn01530_c0: Retinol:NAD+ oxidoreductase | NAD + Retinol ⇌ H+ + NADH + Retinal | cytosol | 1.1.1.1 | WP_003808254.1 or WP_038444075.1 | -
rxn01608_c0: (R)-Mevalonate:NAD+ oxidoreductase | NADH + Mevaldate → NAD + Mevalonic acid | cytosol | 1.1.1.1 | WP_003808254.1 or WP_038444075.1 | -
rxn01710_c0: Propane-1,3-diol:NAD+ 1-oxidoreductase | H+ + NADH + Propanal ⇌ NAD + Optal | cytosol | 1.1.1.1 | WP_003808254.1 or WP_038444075.1 | -
rxn01902_c0: Phenylethylalcohol:NAD+ oxidoreductase | NAD + 2-phenylethanol ⇌ H+ + NADH + alpha-Tolualdehyde | cytosol | 1.1.1.1 | WP_003808254.1 or WP_038444075.1 | -
rxn02996_c0: 4-Hydroxyphenylethanol:NAD+ oxidoreductase | NAD + Tyrosol ⇌ H+ + NADH + 4-Hydroxyphenylacetaldehyde | cytosol | 1.1.1.1 | WP_003808254.1 or WP_038444075.1 | -
rxn03282_c0: rxn03282 | NAD + 5beta-Cholestane-3alpha,7alpha,26-triol ⇌ H+ + NADH + 3alpha,7alpha-Dihydroxy-5beta-cholestan-26-al | cytosol | 1.1.1.1 | WP_003808254.1 or WP_038444075.1 | -
rxn03333_c0: 3,4-Dihydroxyphenylethyleneglycol:NAD+ oxidoreductase | NAD + 3,4-Dihydroxyphenylethyleneglycol ⇌ H+ + NADH + 3,4-Dihydroxymandelaldehyde | cytosol | 1.1.1.1 | WP_003808254.1 or WP_038444075.1 | -
rxn03955_c0: 3-Methylbutanol:NAD(P) oxidoreductase | NAD + Isoamyl alcohol ⇌ H+ + NADH + 3-Methylbutanal | cytosol | 1.1.1.1 | WP_003808254.1 or WP_038444075.1 | -
rxn04726_c0: 1-hydroxymethylnaphthalene:NAD+ oxidoreductase | NAD + 1-Naphthalenemethanol ⇌ H+ + NADH + 1-Naphthaldehyde | cytosol | 1.1.1.1 | WP_003808254.1 or WP_038444075.1 | -
rxn04736_c0: (2-naphthyl)methanol:NAD+ oxidoreductase | NAD + (2-Naphthyl)methanol ⇌ H+ + NADH + 2-Naphthaldehyde | cytosol | 1.1.1.1 | WP_003808254.1 or WP_038444075.1 | -
rxn04908_c0: Trichloroethanol:NAD+ oxidoreductase | H+ + NADH + Chloral hydrate → H2O + NAD + Trichloroethanol | cytosol | 1.1.1.1 | WP_003808254.1 or WP_038444075.1 | -
rxn11809_c0: alcophosphamide:NAD+ oxidoreductase | H+ + NADH + Aldophosphamide ⇌ NAD + Alcophosphamide | cytosol | 1.1.1.1 | WP_003808254.1 or WP_038444075.1 | -
rxn11834_c0: 2-phenyl-1,3-propanediol monocarbamate:NAD+ oxidoreductase | NAD + 2-Phenyl-1,3-propanediol monocarbamate ⇌ H+ + NADH + 3-Carbamoyl-2-phenylpropionaldehyde | cytosol | 1.1.1.1 | WP_003808254.1 or WP_038444075.1 | -
rxn11838_c0: 4-hydroxy-5-phenyltetrahydro-1,3-oxazin-2-one:NAD+ oxidoreductase | NAD + 4-Hydroxy-5-phenyltetrahydro-1,3-oxazin-2-one ⇌ H+ + NADH + 5-Phenyl-1,3-oxazinane-2,4-dione | cytosol | 1.1.1.1 | WP_003808254.1 or WP_038444075.1 | -
rxn13209_c0: 4-Methyl-2-oxopentanoate decarboxylase | H+ + 4MOP → CO2 + 3-Methylbutanal | cytosol | 4.1.1.72 | - | -
rxn14054_c0: trans-3-Chloro-2-propene-1-ol:NAD+ oxidoreductase | NAD + trans-3-Chloro-2-propene-1-ol ⇌ H+ + NADH + 3-Chloroallyl aldehyde | cytosol | 1.1.1.1 | WP_003808254.1 or WP_038444075.1 | -
rxn14089_c0: cis-3-Chloro-2-propene-1-ol:NAD+ oxidoreductase | NAD + cis-3-Chloro-2-propene-1-ol ⇌ H+ + NADH + cis-3-Chloroallyl aldehyde | cytosol | 1.1.1.1 | WP_003808254.1 or WP_038444075.1 | -